Shewanella_baltica_S30_bc25__testmultiplegenomes_RAST_fbamodel_SEED_model (TheMEMOLab/SalmonMicrobialGenomeAtlas_SMGA): One carbon pool by folate
Organism: Shewanella baltica
9 reactions and 8 genes.
The model file names no subsystems; reactions are grouped by the subsystem or pathway that their identifiers have in BiGG, VMH, KEGG or MetaCyc, so a group may be only a fragment of its pathway.

reaction | equation | compartment | EC | gene rule | PMID
rxn00910_c0: 5-methyltetrahydrofolate:NADP+ oxidoreductase | NADP + 5-Methyltetrahydrofolate <-> NADPH + H+ + 5-10-Methylenetetrahydrofolate | cytosol_0 | 1.5.1.20 | Shewanella_baltica_S30_bc25__testmultiplegenomes.RAST.CDS.4028 | -
rxn00907_c0: 5,10-methylenetetrahydrofolate:NADP+ oxidoreductase | NADP + 5-10-Methylenetetrahydrofolate <-> NADPH + 5-10-Methenyltetrahydrofolate | cytosol_0 | 1.5.1.5 | Shewanella_baltica_S30_bc25__testmultiplegenomes.RAST.CDS.2913 | -
rxn01211_c0: 5,10-Methenyltetrahydrofolate 5-hydrolase(decyclizing) | H2O + 5-10-Methenyltetrahydrofolate <-> H+ + 10-Formyltetrahydrofolate | cytosol_0 | 3.5.4.9 | Shewanella_baltica_S30_bc25__testmultiplegenomes.RAST.CDS.2913 | -
rxn03005_c0: rxn03005 | 2 H+ + Tetrahydrofolate + N-Formyl-GAR <-> H2O + 5-10-Methenyltetrahydrofolate + GAR | cytosol_0 | 2.1.2.2 | Shewanella_baltica_S30_bc25__testmultiplegenomes.RAST.CDS.2764 | -
rxn01652_c0: S Aminomethyldihydrolipoylprotein 6S tetrahydrofolate aminomethyltransferase ammonia forming | H2O + 5-10-Methenyltetrahydrofolate <-> H+ + 5-Formyltetrahydrofolate | cytosol_0 | 2.1.2.10 | Shewanella_baltica_S30_bc25__testmultiplegenomes.RAST.CDS.1162 | -
rxn01653_c0: 5-Formyltetrahydrofolate cyclo-ligase (ADP-forming) | ATP + 5-Formyltetrahydrofolate -> ADP + Phosphate + 5-10-Methenyltetrahydrofolate | cytosol_0 | 6.3.3.2 | Shewanella_baltica_S30_bc25__testmultiplegenomes.RAST.CDS.681 | -
rxn00690_c0: Formate:tetrahydrofolate ligase (ADP-forming) | ATP + Formate + Tetrahydrofolate -> ADP + Phosphate + 10-Formyltetrahydrofolate | cytosol_0 | 6.3.4.3 | Shewanella_baltica_S30_bc25__testmultiplegenomes.RAST.CDS.551 | -
rxn00686_c0: 5,6,7,8-Tetrahydrofolate:NADP+ oxidoreductase | NADP + Tetrahydrofolate <-> NADPH + H+ + Dihydrofolate | cytosol_0 | 1.5.1.3 | Shewanella_baltica_S30_bc25__testmultiplegenomes.RAST.CDS.680 or Shewanella_baltica_S30_bc25__testmultiplegenomes.RAST.CDS.3522 | -
rxn01602_c0: Dihydrofolate:NADP+ oxidoreductase | NADP + Dihydrofolate <-> NADPH + H+ + Folate | cytosol_0 | 1.5.1.3 | Shewanella_baltica_S30_bc25__testmultiplegenomes.RAST.CDS.680 or Shewanella_baltica_S30_bc25__testmultiplegenomes.RAST.CDS.3522 | -

Genes: Shewanella_baltica_S30_bc25__testmultiplegenomes.RAST.CDS.4028, Shewanella_baltica_S30_bc25__testmultiplegenomes.RAST.CDS.2913, Shewanella_baltica_S30_bc25__testmultiplegenomes.RAST.CDS.681, Shewanella_baltica_S30_bc25__testmultiplegenomes.RAST.CDS.551, Shewanella_baltica_S30_bc25__testmultiplegenomes.RAST.CDS.2764, Shewanella_baltica_S30_bc25__testmultiplegenomes.RAST.CDS.1162, Shewanella_baltica_S30_bc25__testmultiplegenomes.RAST.CDS.680, Shewanella_baltica_S30_bc25__testmultiplegenomes.RAST.CDS.3522